Path2Models BMID000000141868: Lipoic acid metabolism
Organism: Microlunatus phosphovorus (strain ATCC 700054 / DSM 10555 / JCM 9379 / NBRC 101784 / NCIMB 13414 / VKM Ac-1990 / NM-1)
4 reactions and 2 genes.
The model assigns no subsystems; reactions are grouped by the KEGG pathway of their KEGG reaction, so a group may be only a fragment of its pathway. Arrows are two-way because the pipeline did not curate directions.

reaction | equation | compartment | EC | gene rule | PMID
MNXR60506_i: protein N6-(octanoyl)lysine:sulfur sulfurtransferase | 2 5'-deoxyadenosine + 2 L-methionine zwitterion + a [lipoyl-carrier protein] N6-lipoyl-L-lysine <=> 2 S-adenosyl-L-methionine + Protein N6-(octanoyl)lysine + 2 a sulfur acceptor | intracellular | 2.8.1.8 | MLP_42280 | -
MNXR48828_i: octanoyl-[acp]:protein N6-octanoyltransferase | apoprotein + octanoyl-[acyl-carrier protein] <=> Protein N6-(octanoyl)lysine + holo-[acyl-carrier protein] | intracellular | 2.3.1.181 | MLP_42250 | -
MNXR60508_i: lipoyl-[acp]:protein N6-lipoyltransferase | holo-[acyl-carrier protein] + a [lipoyl-carrier protein] N6-lipoyl-L-lysine <=> Lipoyl-[acp] + apoprotein | intracellular | 2.3.1.181 | MLP_42250 | -
MNXR60507_i: octanoyl-[acp]:sulfur sulfurtransferase | 2 5'-deoxyadenosine + 2 L-methionine zwitterion + Lipoyl-[acp] <=> 2 S-adenosyl-L-methionine + 2 a sulfur acceptor + octanoyl-[acyl-carrier protein] | intracellular | 2.8.1.8 | MLP_42280 | -